Pyrimidine metabolism in Alteromonas macleodii
Subsystem of MIT1002_2OrMore_SEED_model (C-CoMP-STC/GEM-mit1002), a genome-scale metabolic model of Alteromonas macleodii. It holds 60 reactions and 26 genes.
The model file names no subsystems; reactions are grouped by the subsystem or pathway that their identifiers have in BiGG, VMH, KEGG or MetaCyc, so a group may be only a fragment of its pathway.

1. ATP:CMP phosphotransferase (rxn00364_c0), EC 2.7.4.14, 2.7.4.25
   ATP + CMP + H+ <-> ADP + CDP  (cytosol_0)
   Genes: MIT1002_02190

2. 2'-Deoxycytidine diphosphate:oxidized-thioredoxin 2'-oxidoreductase (rxn06076_c0), EC 1.17.4.1
   CDP + trdrd -> H2O + dCDP + trdox  (cytosol_0)
   Genes: MIT1002_02195 or MIT1002_02196

3. ATP dCDP phosphotransferase (rxn01673_c0), EC 2.7.4.6
   ATP + dCDP <-> ADP + dCTP  (cytosol_0)
   Genes: MIT1002_02793

4. dCTP:cytidine 5'-phosphotransferase (rxn01705_c0), EC 2.7.1.48
   dCTP + Cytidine <-> CMP + H+ + dCDP  (cytosol_0)
   Genes: MIT1002_03498

5. ATP dCMP phosphotransferase (rxn01219_c0), EC 2.7.4.14, 2.7.4.25
   ATP + H+ + dCMP <-> ADP + dCDP  (cytosol_0)
   Genes: MIT1002_02190

6. dCTP:uridine 5'-phosphotransferase (rxn01674_c0), EC 2.7.1.48
   Uridine + dCTP <-> H+ + UMP + dCDP  (cytosol_0)
   Genes: MIT1002_03498

7. dATP:uridine 5'-phosphotransferase (rxn01129_c0), EC 2.7.1.48
   dATP + Uridine <-> H+ + UMP + dADP  (cytosol_0)
   Genes: MIT1002_03498

8. Uridine 5'-monophosphate phosphohydrolase (rxn00708_c0), EC 3.1.3.5
   H2O + UMP -> Phosphate + Uridine  (cytosol_0)
   Genes: MIT1002_03991

9. dTTP:uridine 5'-phosphotransferase (rxn01516_c0), EC 2.7.1.48
   Uridine + TTP -> H+ + UMP + dTDP  (cytosol_0)
   Genes: MIT1002_03498

10. dGTP:uridine 5'-phosphotransferase (rxn01370_c0), EC 2.7.1.48
   dGTP + Uridine <-> H+ + UMP + dGDP  (cytosol_0)
   Genes: MIT1002_03498

11. ATP UMP phosphotransferase (rxn00119_c0), EC 2.7.4.14, 2.7.4.22, 2.7.4.4
   ATP + H+ + UMP <-> ADP + UDP  (cytosol_0)
   Genes: MIT1002_01006

12. dUTP:uridine 5'-phosphotransferase (rxn01679_c0), EC 2.7.1.48
   Uridine + dUTP <-> H+ + UMP + dUDP  (cytosol_0)
   Genes: MIT1002_03498

13. ITP:uridine 5'-phosphotransferase (rxn00715_c0), EC 2.7.1.48
   ITP + Uridine <-> H+ + IDP + UMP  (cytosol_0)
   Genes: MIT1002_03498

14. ITP:cytidine 5'-phosphotransferase (rxn00707_c0), EC 2.7.1.48
   ITP + Cytidine <-> CMP + H+ + IDP  (cytosol_0)
   Genes: MIT1002_03498

15. dUTP:cytidine 5'-phosphotransferase (rxn01706_c0), EC 2.7.1.48
   dUTP + Cytidine <-> CMP + H+ + dUDP  (cytosol_0)
   Genes: MIT1002_03498

16. ATP dUDP phosphotransferase (rxn01678_c0), EC 2.7.4.6
   ATP + dUDP <-> ADP + dUTP  (cytosol_0)
   Genes: MIT1002_02793

17. ATP dUMP phosphotransferase (rxn01517_c0), EC 2.7.4.4, 2.7.4.9
   ATP + H+ + dUMP <-> ADP + dUDP  (cytosol_0)
   Genes: MIT1002_01738

18. dGTP:cytidine 5'-phosphotransferase (rxn01510_c0), EC 2.7.1.48
   dGTP + Cytidine <-> CMP + H+ + dGDP  (cytosol_0)
   Genes: MIT1002_03498

19. ATP dTDP phosphotransferase (rxn01512_c0), EC 2.7.4.6
   ATP + dTDP <-> ADP + TTP  (cytosol_0)
   Genes: MIT1002_02793

20. dTTP:cytidine 5'-phosphotransferase (rxn01515_c0), EC 2.7.1.48
   TTP + Cytidine -> CMP + H+ + dTDP  (cytosol_0)
   Genes: MIT1002_03498

21. ATP:dTMP phosphotransferase (rxn01513_c0), EC 2.7.4.12, 2.7.4.13, 2.7.4.9
   ATP + H+ + dTMP <-> ADP + dTDP  (cytosol_0)
   Genes: MIT1002_01738

22. UTP:uridine 5'-phosphotransferase (rxn00712_c0), EC 2.7.1.48
   UTP + Uridine -> UDP + H+ + UMP  (cytosol_0)
   Genes: MIT1002_03498

23. GTP:uridine 5'-phosphotransferase (rxn00713_c0), EC 2.7.1.48
   GTP + Uridine -> GDP + H+ + UMP  (cytosol_0)
   Genes: MIT1002_03498

24. ATP:uridine 5'-phosphotransferase (rxn00709_c0), EC 2.7.1.48
   ATP + Uridine -> ADP + H+ + UMP  (cytosol_0)
   Genes: MIT1002_03498

25. dATP:cytidine 5'-phosphotransferase (rxn01128_c0), EC 2.7.1.48
   dATP + Cytidine <-> CMP + H+ + dADP  (cytosol_0)
   Genes: MIT1002_03498

26. dCTP aminohydrolase (rxn01672_c0), EC 3.5.4.13
   H2O + H+ + dCTP -> NH3 + dUTP  (cytosol_0)
   Genes: MIT1002_02489

27. NADPH oxidized thioredoxin oxidoreductase (rxn05289_c0), EC 1.6.4.5, 1.8.1.9
   NADPH + H+ + trdox <-> NADP + trdrd  (cytosol_0)
   Genes: MIT1002_01838

28. 2 Deoxyuridine 5 diphosphate oxidized thioredoxin 2 oxidoreductase (rxn06075_c0), EC 1.17.4.1
   UDP + trdrd -> H2O + dUDP + trdox  (cytosol_0)
   Genes: MIT1002_02196 or MIT1002_02195

29. ATP CDP phosphotransferase (rxn00409_c0), EC 2.7.4.6
   ATP + CDP <-> ADP + CTP  (cytosol_0)
   Genes: MIT1002_02793

30. CTP aminohydrolase (rxn00407_c0), EC 3.5.4.13
   H2O + CTP + H+ -> NH3 + UTP  (cytosol_0)
   Genes: MIT1002_02489

31. Uridine triphosphate pyrophosphohydrolase (rxn00463_c0), EC 3.6.1.19, 3.6.1.8
   H2O + UTP -> PPi + 2 H+ + UMP  (cytosol_0)
   Genes: MIT1002_00795

32. UTP L glutamine amido ligase ADP forming (rxn00412_c0), EC 6.3.4.2
   H2O + ATP + L-Glutamine + UTP -> ADP + Phosphate + L-Glutamate + CTP + 2 H+  (cytosol_0)
   Genes: MIT1002_00952

33. CTP diphosphohydrolase diphosphate forming (rxn00367_c0), EC 3.6.1.-, 3.6.1.65, 3.6.1.8
   H2O + CTP -> PPi + CMP + 2 H+  (cytosol_0)
   Genes: MIT1002_00795

34. UTP:ammonia ligase(ADP-forming) (rxn00410_c0), EC 6.3.4.2
   ATP + NH3 + UTP -> ADP + Phosphate + CTP + 2 H+  (cytosol_0)
   Genes: MIT1002_00952

35. UTP:cytidine 5'-phosphotransferase (rxn00368_c0), EC 2.7.1.48
   UTP + Cytidine -> UDP + CMP + H+  (cytosol_0)
   Genes: MIT1002_03498

36. ATP UDP phosphotransferase (rxn00117_c0), EC 2.7.4.6
   ATP + UDP <-> ADP + UTP  (cytosol_0)
   Genes: MIT1002_02793

37. ATP 2 deoxy 5 hydroxymethylcytidine 5 diphosphate phosphotransferase (rxn00107_c0), EC 2.7.4.6
   ATP + 2'-Deoxy-5-hydroxymethylcytidine-5'-diphosphate -> ADP + 2'-Deoxy-5-hydroxymethylcytidine-5'-triphosphate  (cytosol_0)
   Genes: MIT1002_02793

38. 2'-Deoxycytidine 5'-monophosphate phosphohydrolase (rxn01218_c0), EC 3.1.3.-, 3.1.3.5
   H2O + dCMP -> Phosphate + Deoxycytidine  (cytosol_0)
   Genes: MIT1002_03991

39. Deoxycytidine aminohydrolase (rxn01800_c0), EC 3.5.4.14, 3.5.4.5
   H2O + H+ + Deoxycytidine -> NH3 + Deoxyuridine  (cytosol_0)
   Genes: MIT1002_01918

40. ATP:deoxyuridine 5'-phosphotransferase (rxn01518_c0), EC 2.7.1.21
   ATP + Deoxyuridine -> ADP + H+ + dUMP  (cytosol_0)
   Genes: MIT1002_02889

41. 2 Deoxyuridine 5 monophosphate phosphohydrolase (rxn01521_c0), EC 3.1.3.5
   H2O + dUMP -> Phosphate + Deoxyuridine  (cytosol_0)
   Genes: MIT1002_03991

42. 5,10-Methylenetetrahydrofolate:dUMP C-methyltransferase (rxn01520_c0), EC 2.1.1.45
   5-10-Methylenetetrahydrofolate + dUMP -> dTMP + Dihydrofolate  (cytosol_0)
   Genes: MIT1002_00651

43. Thymidylate 5'-phosphohydrolase (rxn01145_c0), EC 3.1.3.35, 3.1.3.5
   H2O + dTMP -> Phosphate + Thymidine  (cytosol_0)
   Genes: MIT1002_03991

44. ATP:thymidine 5'-phosphotransferase (rxn01143_c0), EC 2.7.1.21
   ATP + Thymidine -> ADP + H+ + dTMP  (cytosol_0)
   Genes: MIT1002_02889

45. UDP glucose glucophosphohydrolase (rxn00212_c0), EC 3.6.1.45, 3.6.1.8, 3.6.1.9
   H2O + UDP-glucose -> 2 H+ + Glucose-1-phosphate + UMP  (cytosol_0)
   Genes: MIT1002_00795

46. (S)-Dihydroorotate amidohydrolase (rxn01465_c0), EC 3.5.2.3
   H2O + S-Dihydroorotate <-> H+ + N-Carbamoyl-L-aspartate  (cytosol_0)
   Genes: MIT1002_03750

47. Cytidine-5'-monophosphate phosphohydrolase (rxn00363_c0), EC 3.1.3.5, 3.1.3.91
   H2O + CMP -> Phosphate + Cytidine  (cytosol_0)
   Genes: MIT1002_03991

48. GTP:cytidine 5'-phosphotransferase (rxn00369_c0), EC 2.7.1.-, 2.7.1.48
   GTP + Cytidine -> GDP + CMP + H+  (cytosol_0)
   Genes: MIT1002_03498

49. ATP:cytidine 5'-phosphotransferase (rxn00365_c0), EC 2.7.1.-, 2.7.1.213, 2.7.1.48
   ATP + Cytidine -> ADP + CMP + H+  (cytosol_0)
   Genes: MIT1002_03498

50. Cytidine aminohydrolase (rxn01368_c0), EC 3.5.4.5
   H2O + H+ + Cytidine -> NH3 + Uridine  (cytosol_0)
   Genes: MIT1002_01918

51. UMP diphosphate phospho alpha D ribosyltransferase (rxn00711_c0), EC 2.4.2.9
   Uracil + PRPP -> PPi + H+ + UMP  (cytosol_0)
   Genes: MIT1002_02893

52. (S)-dihydroorotate:quinone oxidoreductase (rxn14299_c0), EC 1.3.5.2
   S-Dihydroorotate + Chinone <-> Orotate + Quinol  (cytosol_0)
   Genes: MIT1002_02035

53. Orotidine 5 phosphate diphosphate phospho alpha D ribosyl transferase (rxn01362_c0), EC 2.4.2.10
   PRPP + Orotate -> PPi + H+ + Orotidylic acid  (cytosol_0)
   Genes: MIT1002_04070

54. orotidine 5 phosphate carboxy lyase UMP forming (rxn00710_c0), EC 4.1.1.23
   H+ + Orotidylic acid -> CO2 + UMP  (cytosol_0)
   Genes: MIT1002_02184

55. hydrogen carbonate L glutamine amido ligase ADP forming carbamate phosphorylating (rxn00414_c0), EC 6.3.5.5
   H2O + 2 ATP + L-Glutamine + H2CO3 -> 2 ADP + Phosphate + L-Glutamate + 2 H+ + Carbamoylphosphate  (cytosol_0)
   Genes: MIT1002_01466 or MIT1002_01467

56. Carbamoyl-phosphate:L-aspartate carbamoyltransferase (rxn01018_c0), EC 2.1.3.2
   L-Aspartate + Carbamoylphosphate -> Phosphate + H+ + N-Carbamoyl-L-aspartate  (cytosol_0)
   Genes: MIT1002_00423

57. 3 hydroxypropionate NADP plus oxidoreductase (rxn16149_c0), EC 1.1.1.-, 1.1.1.298
   NADP + Hydracrylic acid <-> NADPH + H+ + 3-Oxopropanoate  (cytosol_0)
   Genes: MIT1002_03464

58. Ureidoacrylate amidohydrolase (rxn16826_c0), EC 3.5.1.110
   H2O + (2Z)-3-(carbamoylamino)prop-2-enoate <-> H+ + Carbamate + (2Z)-3-aminoprop-2-enoate  (cytosol_0)
   Genes: MIT1002_03467

59. (Z)-3-ureidoacrylate-peracid amidohydrolase (rxn16794_c0), EC 3.5.1.-, 3.5.1.110
   H2O + (2Z)-3-(carbamoylamino)prop-2-eneperoxoic acid <-> H+ + Carbamate + (2Z)-3-aminoprop-2-eneperoxoic acid  (cytosol_0)
   Genes: MIT1002_03467

60. uracil FMNH2 oxygen oxidoreductase uracil hydroxylating ring opening (rxn16776_c0), EC 1.14.99.46
   O2 + Uracil + FMNH2 -> FMN + (2Z)-3-(carbamoylamino)prop-2-eneperoxoic acid  (cytosol_0)
   Genes: MIT1002_03468

Genes: MIT1002_02190, MIT1002_02793, MIT1002_03498, MIT1002_03991, MIT1002_02184, MIT1002_00795, MIT1002_04070, MIT1002_03750, MIT1002_02889, MIT1002_02893, MIT1002_00952, MIT1002_00423, MIT1002_02035, MIT1002_02489, MIT1002_01466, MIT1002_01467, MIT1002_01738, MIT1002_01918, MIT1002_02195, MIT1002_02196, MIT1002_01006, MIT1002_01838, MIT1002_00651, MIT1002_03464, MIT1002_03467, MIT1002_03468